# D-Amino acid metabolism - Wolbachia endosymbiont of Drosophila simulans wNo
KEGG pathway wed00470
Organism: Wolbachia endosymbiont of Drosophila simulans wNo (Prokaryotes > Bacteria > Alphaproteobacteria > Wolbachia)
Derived from the reference map by orthology, which does not show that the pathway is active here.
Class: Metabolism > Metabolism of other amino acids

## Reactions
  D-Alanine => D-Alanyl-D-alanine. ATP + 2 D-Alanine <=> ADP + Orthophosphate + D-Alanyl-D-alanine (R01150, EC 6.3.2.4). Catalysed by D-alanine-D-alanine ligase: ddl (wNo_10410).
  D-Glutamine => D-Glutamate. D-Glutamine + H2O <=> D-Glutamate + Ammonia (R01579, EC 3.5.1.2). Catalysed by phosphoribosylformylglycinamidine synthase subunit PurQ / glutaminase: wNo_05360.
  D-Glutamate => UDP-N-acetylmuramoyl-L-alanyl-D-glutamate. ATP + UDP-N-acetylmuramoyl-L-alanine + D-Glutamate <=> ADP + Orthophosphate + UDP-N-acetylmuramoyl-L-alanyl-D-glutamate (R02783, EC 6.3.2.9). Catalysed by UDP-N-acetylmuramoylalanine--D-glutamate ligase: murD (wNo_02210).
  LL-2,6-Diaminoheptanedioate <=> meso-2,6-Diaminoheptanedioate (R02735, EC 5.1.1.7). Catalysed by diaminopimelate epimerase: dapF (wNo_05680).
